One subsystem of AGORA 1.03 Succinivibrio dextrinosolvens H5, a genome-scale metabolic model of Succinivibrio dextrinosolvens H5: 19 reactions and 13 genes.

- O-Acetyl-L-homoserine + Reduced thioredoxin + thiosulfate(2-) ⇌ acetate + H+ + L-homocysteine + Sulfite + Oxidized thioredoxin in the cytosol. O-Acetyl-L-homoserine acetate-lyase, encoded by g.244674.CDS.979 or g.244674.CDS.1864.
- O-Acetyl-L-serine + Reduced thioredoxin + thiosulfate(2-) ⇌ acetate + L-cysteine + H+ + Sulfite + Oxidized thioredoxin in the cytosol. cysteine synthase (Thiosulfate), encoded by g.244674.CDS.436.
- L-cysteine + H2O → Hydrogen sulfide + Ammonium + pyruvate in the cytosol. Cysteine Desulfhydrase (EC 4.4.1.1, 4.4.1.28, 4.4.1.8), encoded by g.244674.CDS.1745.
- O-Acetyl-L-homoserine + Hydrogen sulfide → acetate + H+ + L-homocysteine in the cytosol. O-acetylhomoserine (thiol)-lyase (EC 2.5.1.49), encoded by g.244674.CDS.979 or g.244674.CDS.1864.
- L-homocysteine + L-serine → L-cystathionine + H2O in the cytosol. Cystathionine Beta-Synthase (EC 4.2.1.22), encoded by g.244674.CDS.1843 or g.244674.CDS.1843.
- L-cystathionine + H2O → 2-Oxobutanoate + L-cysteine + Ammonium in the cytosol. Cystathionine G-Lyase (EC 4.4.1.1), encoded by g.244674.CDS.1745.
- S-Adenosyl-L-methionine + L-homocysteine → S-Adenosyl-L-homocysteine + H+ + L-methionine in the cytosol. homocysteine S-methyltransferase (EC 2.1.1, 2.1.1.10), encoded by g.244674.CDS.71.
- S-Adenosyl-L-homocysteine + H2O ⇌ Adenine + S-Ribosyl-L-homocysteine in the cytosol. S-adenosylhomocysteine nucleosidase reversible (EC 3.2.2.9), encoded by g.244674.CDS.2102 and g.244674.CDS.2102.
- H2O + S-Ribosyl-L-homocysteine → L-homocysteine + D-ribose in the cytosol. ribosylhomocysteinase, no gene assigned.
- L-homocysteine + S-Methyl-L-methionine → H+ + 2 L-methionine in the cytosol. Homocysteine Methyltransferase (EC 2.1.1.10), encoded by g.244674.CDS.71.
- ATP + H2O + L-methionine → S-Adenosyl-L-methionine + phosphate + Diphosphate in the cytosol. Methionine Adenosyltransferase (EC 2.5.1.6), encoded by g.244674.CDS.1451.
- 5-Methyltetrahydrofolate + L-homocysteine ⇌ H+ + L-methionine + 5,6,7,8-Tetrahydrofolate in the cytosol. 5-MethyltetrahydrofolateL-homocysteine S-methyltransferase, encoded by unknown gene.
- S-Ribosyl-L-homocysteine → 4,5-dihydroxy-2,3-pentanedione + L-homocysteine in the cytosol. S-ribosylhomocysteine cleavage enzyme (EC 4.4.1.21), encoded by g.244674.CDS.2073.
- O-Acetyl-L-serine + Hydrogen sulfide → acetate + L-cysteine + H+ in the cytosol. cysteine synthase (EC 2.5.1.47, 2.5.1.65), encoded by g.244674.CDS.436.
- Hydrogen sulfide + O-Succinyl-L-homoserine → H+ + L-homocysteine + Succinate in the cytosol. O-succinylhomoserine lyase (H2S), irreversible (EC 2.5.1.-, 2.5.1.48), encoded by g.244674.CDS.979 or g.244674.CDS.1864.
- L-homoserine + Succinyl-CoA → CoA + O-Succinyl-L-homoserine in the cytosol. homoserine O-succinyltransferase (EC 2.3.1.46), encoded by g.244674.CDS.2107.
- hydrogen cyanide + 3-mercaptopyruvate → H+ + pyruvate + thiocyanate in the cytosol. 3-Mercaptopyruvate Sulfurtransferase (EC 2.8.1.2), encoded by g.244674.CDS.548.
- Acetyl-CoA + L-serine → O-Acetyl-L-serine + CoA in the cytosol. Serine acetyltransferase (EC 2.3.1.30), encoded by g.244674.CDS.107.
- L-serine → Ammonium + pyruvate in the cytosol. L-Serine Ammonia-Lyase Ec:4.3.1.17, encoded by g.244674.CDS.179 and g.244674.CDS.179.

Subsystem: Methionine and cysteine metabolism